One subsystem of draft (petemeng/metagenomics-best-practices), a genome-scale metabolic model of an organism or community that the file does not name: 3 reactions.
The model file names no subsystems; reactions are grouped by the subsystem or pathway that their identifiers have in BiGG, VMH, KEGG or MetaCyc, so a group may be only a fragment of its pathway.

Boundary reactions, cytosol, both ways: Biotin.
Boundary reactions, cytosol, leaves the system: 4-methylphenol.
Boundary reactions, extracellular space, both ways: Trimethylamine.

Subsystem: Transport of unknown mechanism